One subsystem of Clostridium_difficile_BI1_SEED_model (emmamglass/reconstructor), a genome-scale metabolic model of Clostridioides difficile BI1: 7 reactions and 6 genes.
The model file names no subsystems; reactions are grouped by the subsystem or pathway that their identifiers have in BiGG, VMH, KEGG or MetaCyc, so a group may be only a fragment of its pathway.

1. ATP thiamine diphosphotransferase, EC 2.7.6.2
   ATP + Thiamin <-> AMP + TPP + H+  (cytosol_0)
   Genes: fig|699034.5.peg.2577

2. Thiamin hydrolase, EC 3.5.99.2
   H2O + Thiamin -> H+ + Toxopyrimidine + 4-Methyl-5--2-hydroxyethyl-thiazole  (cytosol_0)
   Genes: fig|699034.5.peg.937

3. ATP:4-amino-5-hydroxymethyl-2-methylpyrimidine 5-phosphotransferase, EC 2.7.1.49
   ATP + Toxopyrimidine <-> ADP + H+ + 4-Amino-5-phosphomethyl-2-methylpyrimidine  (cytosol_0)
   Genes: fig|699034.5.peg.1626

4. ATP:4-amino-2-methyl-5-phosphomethylpyrimidine phosphotransferase, EC 2.7.4.7
   ATP + H+ + 4-Amino-5-phosphomethyl-2-methylpyrimidine <-> ADP + 4-Amino-2-methyl-5-diphosphomethylpyrimidine  (cytosol_0)
   Genes: fig|699034.5.peg.1626

5. 2 methyl 4 amino 5 hydroxymethylpyrimidine diphosphate 4 methyl 5 2 phosphoethyl thiazole 2 methyl 4 aminopyridine 5 methenyltransferase, EC 2.5.1.3
   4-Methyl-5--2-phosphoethyl-thiazole + 4-Amino-2-methyl-5-diphosphomethylpyrimidine <-> PPi + Thiamine phosphate  (cytosol_0)
   Genes: fig|699034.5.peg.1628

6. ATP:4-methyl-5-(2-hydroxyethyl)-thiazole 2-phosphotransferase, EC 2.7.1.50
   ATP + 4-Methyl-5--2-hydroxyethyl-thiazole <-> ADP + H+ + 4-Methyl-5--2-phosphoethyl-thiazole  (cytosol_0)
   Genes: fig|699034.5.peg.1627

7. 1-Deoxy-D-xylulose-5-phosphate pyruvate-lyase (carboxylating), EC 2.2.1.7
   Pyruvate + H+ + Glyceraldehyde3-phosphate -> CO2 + 1-deoxy-D-xylulose5-phosphate  (cytosol_0)
   Genes: fig|699034.5.peg.1124

Genes: fig|699034.5.peg.1628, fig|699034.5.peg.1626, fig|699034.5.peg.2577, fig|699034.5.peg.937, fig|699034.5.peg.1124, fig|699034.5.peg.1627

Subsystem: Thiamine metabolism